Pathway: Biosynthesis of nucleotide sugars - Cystobacter fuscus
KEGG pathway cfus01250
Organism: Cystobacter fuscus (Prokaryotes > Bacteria > Myxococcota > Cystobacter)
Derived from the reference map by orthology, which does not show that the pathway is active here.
Class: Pathway map

UDP-MurNAc biosynthesis, Fru-6P => UDP-MurNAc (module M00995, complete in this genome)
1) D-Fructose 6-phosphate => D-Glucosamine 6-phosphate. L-Glutamine + D-Fructose 6-phosphate <=> L-Glutamate + D-Glucosamine 6-phosphate (R00768, EC 2.6.1.16). Catalysed by glutamine---fructose-6-phosphate transaminase (isomerizing): CYFUS_001050, CYFUS_002029.
2) D-Glucosamine 6-phosphate => alpha-D-Glucosamine 1-phosphate. alpha-D-Glucosamine 1-phosphate <=> D-Glucosamine 6-phosphate (R02060, EC 5.4.2.10). Catalysed by phosphoglucosamine mutase: CYFUS_005665.
3) alpha-D-Glucosamine 1-phosphate => N-Acetyl-alpha-D-glucosamine 1-phosphate. Acetyl-CoA + alpha-D-Glucosamine 1-phosphate <=> CoA + N-Acetyl-alpha-D-glucosamine 1-phosphate (R05332, EC 2.3.1.157). Catalysed by bifunctional UDP-N-acetylglucosamine pyrophosphorylase / glucosamine-1-phosphate N-acetyltransferase: CYFUS_002028.
4) N-Acetyl-alpha-D-glucosamine 1-phosphate => UDP-N-acetyl-alpha-D-glucosamine. UTP + N-Acetyl-alpha-D-glucosamine 1-phosphate <=> Diphosphate + UDP-N-acetyl-alpha-D-glucosamine (R00416, EC 2.7.7.23). Catalysed by bifunctional UDP-N-acetylglucosamine pyrophosphorylase / glucosamine-1-phosphate N-acetyltransferase: CYFUS_002028.
5) UDP-N-acetyl-alpha-D-glucosamine => UDP-N-acetyl-3-(1-carboxyvinyl)-D-glucosamine. Phosphoenolpyruvate + UDP-N-acetyl-alpha-D-glucosamine <=> UDP-N-acetyl-3-(1-carboxyvinyl)-D-glucosamine + Orthophosphate (R00660, EC 2.5.1.7). Catalysed by UDP-N-acetylglucosamine 1-carboxyvinyltransferase: CYFUS_006668.
6) UDP-N-acetyl-3-(1-carboxyvinyl)-D-glucosamine => UDP-N-acetylmuramate. UDP-N-acetylmuramate + NAD+ <=> UDP-N-acetyl-3-(1-carboxyvinyl)-D-glucosamine + NADH + H+ (R03191, EC 1.3.1.98). Catalysed by UDP-N-acetylmuramate dehydrogenase: CYFUS_007828. Alternatively: UDP-N-acetylmuramate + NADP+ <=> UDP-N-acetyl-3-(1-carboxyvinyl)-D-glucosamine + NADPH + H+ (R03192, EC 1.3.1.98). Catalysed by UDP-N-acetylmuramate dehydrogenase: CYFUS_007828.

CMP-KDO biosynthesis, ribulose-5P => CMP-KDO (module M00063, complete in this genome)
1) D-Ribulose 5-phosphate => D-Arabinose 5-phosphate. D-Arabinose 5-phosphate <=> D-Ribulose 5-phosphate (R01530, EC 5.3.1.13). Catalysed by arabinose-5-phosphate isomerase: CYFUS_008249.
2) D-Arabinose 5-phosphate => 3-Deoxy-D-manno-octulosonate 8-phosphate. 3-Deoxy-D-manno-octulosonate 8-phosphate + Orthophosphate <=> Phosphoenolpyruvate + D-Arabinose 5-phosphate + H2O (R03254, EC 2.5.1.55). Catalysed by 2-dehydro-3-deoxyphosphooctonate aldolase (KDO 8-P synthase): CYFUS_001449.
3) 3-Deoxy-D-manno-octulosonate 8-phosphate => 3-Deoxy-D-manno-octulosonate. 3-Deoxy-D-manno-octulosonate 8-phosphate + H2O <=> 3-Deoxy-D-manno-octulosonate + Orthophosphate (R03350, EC 3.1.3.45). Catalysed by 3-deoxy-D-manno-octulosonate 8-phosphate phosphatase (KDO 8-P phosphatase): CYFUS_000671, CYFUS_001448.
4) 3-Deoxy-D-manno-octulosonate => CMP-3-deoxy-D-manno-octulosonate. CTP + 3-Deoxy-D-manno-octulosonate <=> Diphosphate + CMP-3-deoxy-D-manno-octulosonate (R03351, EC 2.7.7.38). Catalysed by 3-deoxy-manno-octulosonate cytidylyltransferase (CMP-KDO synthetase): CYFUS_001453.

dTDP-L-Rha biosynthesis, Glc-1P => dTDP-L-Rha (module M00793, complete in this genome)
1) D-Glucose 1-phosphate => dTDP-glucose. dTTP + D-Glucose 1-phosphate <=> Diphosphate + dTDP-glucose (R02328, EC 2.7.7.24). Catalysed by glucose-1-phosphate thymidylyltransferase: CYFUS_006012.
2) dTDP-glucose => dTDP-4-oxo-6-deoxy-D-glucose. dTDP-glucose <=> dTDP-4-oxo-6-deoxy-D-glucose + H2O (R06513, EC 4.2.1.46). Catalysed by dTDP-glucose 4,6-dehydratase: CYFUS_004499, CYFUS_006014.
3) dTDP-4-oxo-6-deoxy-D-glucose <=> dTDP-4-dehydro-beta-L-rhamnose (R06514, EC 5.1.3.13). Catalysed by dTDP-4-dehydrorhamnose 3,5-epimerase: CYFUS_006011.
4) dTDP-4-dehydro-beta-L-rhamnose => dTDP-L-rhamnose. dTDP-L-rhamnose + NADP+ <=> dTDP-4-dehydro-beta-L-rhamnose + NADPH + H+ (R02777, EC 1.1.1.133). Catalysed by dTDP-4-dehydrorhamnose reductase: CYFUS_002822, CYFUS_006013.

GDP-Man biosynthesis, Fru-6P => GDP-Man (module M01000, complete in this genome)
1) D-Fructose 6-phosphate <=> D-Mannose 6-phosphate. D-Mannose 6-phosphate <=> D-Fructose 6-phosphate (R00772, EC 5.3.1.8). Catalysed by mannose-6-phosphate isomerase: CYFUS_004497.
2) D-Mannose 6-phosphate <=> D-Mannose 1-phosphate (R01818, EC 5.4.2.8). Catalysed by phosphomannomutase: CYFUS_007967; phosphomannomutase / phosphoglucomutase: CYFUS_008996.
3) D-Mannose 1-phosphate => GDP-mannose. GTP + D-Mannose 1-phosphate <=> Diphosphate + GDP-mannose (R00885, EC 2.7.7.13). Catalysed by mannose-1-phosphate guanylyltransferase: CYFUS_007755; mannose-1-phosphate guanylyltransferase: CYFUS_009007.

UDP-GlcA/GalA biosynthesis, UDP-Glc => UDP-GlcA => UDP-GalA (module M00999, complete in this genome)
1) UDP-glucose => UDP-glucuronate. UDP-glucose + H2O + 2 NAD+ <=> UDP-glucuronate + 2 NADH + 2 H+ (R00286, EC 1.1.1.22). Catalysed by UDPglucose 6-dehydrogenase: CYFUS_001388, CYFUS_002610, CYFUS_009173.
2) UDP-glucuronate <=> UDP-D-galacturonate (R01385, EC 5.1.3.6). Catalysed by UDP-glucuronate 4-epimerase: CYFUS_005495.

UDP-Glc biosynthesis, Glc => UDP-Glc (module M00549, partly present)
1) alpha-D-Glucose => alpha-D-Glucose 6-phosphate. ATP + alpha-D-Glucose <=> ADP + alpha-D-Glucose 6-phosphate (R01786, EC 2.7.1.2). Catalysed by glucokinase: CYFUS_008995. Alternatively: Polyphosphate + alpha-D-Glucose <=> Polyphosphate + alpha-D-Glucose 6-phosphate (R02189, EC 2.7.1.63). Catalysed by polyphosphate glucokinase: CYFUS_001867.
2) alpha-D-Glucose 6-phosphate => D-Glucose 1-phosphate. D-Glucose 1-phosphate <=> alpha-D-Glucose 6-phosphate (R00959, EC 5.4.2.2). Catalysed by phosphoglucomutase: CYFUS_009774; phosphomannomutase / phosphoglucomutase: CYFUS_008996.
3) D-Glucose 1-phosphate => UDP-glucose. Reaction R00289. No gene is listed for this step.

UDP-GalNAcA biosynthesis, UDP-GlcNAc => UDP-GalNAcA (module M01036, partly present)
1) UDP-N-acetyl-alpha-D-glucosamine => UDP-N-acetyl-2-amino-2-deoxy-D-glucuronate. UDP-N-acetyl-alpha-D-glucosamine + 2 NAD+ + H2O <=> UDP-N-acetyl-2-amino-2-deoxy-D-glucuronate + 2 NADH + 2 H+ (R00421, EC 1.1.1.136). Catalysed by UDP-N-acetyl-D-glucosamine dehydrogenase: CYFUS_003047.
2) UDP-N-acetyl-2-amino-2-deoxy-D-glucuronate <=> UDP-N-acetyl-D-galactosaminuronic acid (R08706, EC 5.1.3.45). Catalysed by UDP-N-acetylglucosamine/UDP-N-acetyl-alpha-D-glucosaminouronate 4-epimerase: CYFUS_001218.
3) From the substrate of step 1: UDP-N-acetyl-alpha-D-glucosamine <=> UDP-N-acetyl-D-galactosamine (R00418, EC 5.1.3.7). Catalysed by UDP-N-acetylglucosamine/UDP-N-acetyl-alpha-D-glucosaminouronate 4-epimerase: CYFUS_001218.
4) UDP-N-acetyl-D-galactosamine => UDP-N-acetyl-D-galactosaminuronic acid. Reaction R06894. No gene is listed for this step.

UDP-MurNAc biosynthesis, anhMurNAc => UDP-MurNAc (module M00996, partly present)
1) 1,6-Anhydro-N-acetyl-beta-muramate => N-Acetylmuramic acid 6-phosphate. ATP + 1,6-Anhydro-N-acetyl-beta-muramate + H2O <=> ADP + N-Acetylmuramic acid 6-phosphate (R12755, EC 2.7.1.170). Catalysed by anhydro-N-acetylmuramic acid kinase: CYFUS_003170.
2) N-Acetylmuramic acid 6-phosphate => N-Acetylmuramate. Reaction R11785. No gene is listed for this step.
3) N-Acetylmuramate => N-Acetylmuramic acid alpha-1-phosphate. N-Acetylmuramate + ATP <=> N-Acetylmuramic acid alpha-1-phosphate + ADP (R11024, EC 2.7.1.221). Catalysed by N-acetylmuramate 1-kinase: CYFUS_007756.
4) N-Acetylmuramic acid alpha-1-phosphate => UDP-N-acetylmuramate. Reaction R11025. No gene is listed for this step.

Further reactions
  D-glycero-beta-D-manno-Heptose 7-phosphate => D-glycero-beta-D-manno-Heptose 1,7-bisphosphate. ATP + D-glycero-beta-D-manno-Heptose 7-phosphate <=> ADP + D-glycero-beta-D-manno-Heptose 1,7-bisphosphate (R05646, EC 2.7.1.167). Catalysed by D-glycero-beta-D-manno-heptose-7-phosphate kinase: CYFUS_003542.
  D-glycero-beta-D-manno-Heptose 1-phosphate => ADP-D-glycero-beta-D-manno-heptose. ATP + D-glycero-beta-D-manno-Heptose 1-phosphate <=> Diphosphate + ADP-D-glycero-beta-D-manno-heptose (R05644, EC 2.7.7.70). Catalysed by D-glycero-beta-D-manno-heptose 1-phosphate adenylyltransferase: CYFUS_003543.
  CDP-3,6-dideoxy-D-glucose <=> CDP-3,6-dideoxy-D-mannose (R04266, EC 5.1.3.10). Catalysed by CDP-paratose 2-epimerase: CYFUS_003878, CYFUS_003879, CYFUS_009178.
  alpha-D-Galactose => alpha-D-Galactose 1-phosphate. ATP + alpha-D-Galactose <=> ADP + alpha-D-Galactose 1-phosphate (R01092, EC 2.7.1.6). Catalysed by galactokinase: CYFUS_006916.
  UDP-N-acetyl-alpha-D-glucosamine <=> UDP-N-acetyl-D-mannosamine (R00420, EC 5.1.3.14). Catalysed by UDP-N-acetylglucosamine 2-epimerase (non-hydrolysing): CYFUS_001454.
  UDP-glucose <=> UDP-alpha-D-galactose (R00291, EC 5.1.3.2). Catalysed by UDP-glucose 4-epimerase: CYFUS_001311, CYFUS_002450, CYFUS_004248, CYFUS_004500, CYFUS_006951, CYFUS_007353.
  D-Glucose 1-phosphate => ADP-glucose. ATP + D-Glucose 1-phosphate <=> Diphosphate + ADP-glucose (R00948, EC 2.7.7.27). Catalysed by glucose-1-phosphate adenylyltransferase: CYFUS_002218, CYFUS_009776.
  alpha-D-Glucose 6-phosphate <=> D-Fructose 6-phosphate (R13199, EC 5.3.1.9). Catalysed by glucose-6-phosphate isomerase: CYFUS_000769.
  N-Acetyl-D-glucosamine => N-Acetyl-alpha-D-glucosamine 1-phosphate. N-Acetyl-D-glucosamine + ATP <=> N-Acetyl-alpha-D-glucosamine 1-phosphate + ADP (R08968, EC 2.7.1.162, 2.7.1.-). Catalysed by N-acetylmuramate 1-kinase: CYFUS_007756.
  D-Fructose => D-Fructose 6-phosphate. ATP + D-Fructose <=> ADP + D-Fructose 6-phosphate (R00760, EC 2.7.1.4). Catalysed by fructokinase: CYFUS_003634, CYFUS_006278, CYFUS_008553.

Modules complete in this genome
  CMP-KDO biosynthesis, ribulose-5P => CMP-KDO (M00063)
  dTDP-L-Rha biosynthesis, Glc-1P => dTDP-L-Rha (M00793)
  UDP-GlcNAc biosynthesis, prokaryotes, Fru-6P => UDP-GlcNAc (M00909)
  UDP-MurNAc biosynthesis, Fru-6P => UDP-MurNAc (M00995)
  UDP-GlcA/GalA biosynthesis, UDP-Glc => UDP-GlcA => UDP-GalA (M00999)
  GDP-Man biosynthesis, Fru-6P => GDP-Man (M01000)
